Reactions with no subsystem in an organism or community that the file does not name (part 4 of 4)
Subsystem of finalModels (diCenzo-GC/S_meliloti_pSymA_swapping), a genome-scale metabolic model of an organism or community that the file does not name. It holds 453 reactions and 370 genes.

reaction | equation | compartment | EC | gene rule | PMID
glucosyltransferase II (LPS core synthesis) | UDP-glucose + galactosyl-glucosyl-inner core oligosaccharide lipid A → UDP + glucosyl-galactosyl-glucosyl-inner core oligosaccharide lipid A | cytosol | - | Annotated_BL225C.CDS.8377 or Annotated_BL225C.CDS.8378 or Annotated_BL225C.CDS.8379 | -
glucosyltransferase III (LPS core synthesis) | UDP-glucose + glucosyl-galactosyl-glucosyl-inner core oligosaccharide lipid A → UDP + glucosyl-glucosyl-galactosyl-glucosyl-inner core oligosaccharide lipid A | cytosol | - | Annotated_BL225C.CDS.8377 or Annotated_BL225C.CDS.8378 or Annotated_BL225C.CDS.8379 | -
heptosyltransferase IV (LPS core synthesis) | ADP-L-glycero-D-manno-heptose + glucosyl-glucosyl-galactosyl-glucosyl-inner core oligosaccharide lipid A → core oligosaccharide lipid A + ADP | cytosol | - | unknown gene | -
uricase | H2O + O2 + Urate → CO2 + H2O2 + Allantoin | cytosol | 1.7.3.3 | Annotated_BL225C.CDS.10195 or Annotated_BL225C.CDS.9362 | -
4-amino-5-hydroxymethyl-2-methylpyrimidine synthetase | H2O + AIR ⇌ 2 H+ + Phosphate + 0.5 O2 + Glycolaldehyde + Toxopyrimidine | cytosol | - | Annotated_BL225C.CDS.13414 | -
Spermidine synthase | Putrescine + S-Adenosyl-L-methionine → Spermidine + CO2 + 5-Methylthioadenosine | cytosol | - | unknown gene | -
5,6-dimethylbenzimidazole synthase | O2 + FMNH2 ⇌ H2O + D-Erythrose4-phosphate + Dimethylbenzimidazole | cytosol | - | Annotated_BL225C.CDS.8727 | -
Glucosyltransferase | UDP-glucose + alpha-D-Galactosyl-diphosphoundecaprenol ⇌ UDP + cpdEPSi2 | cytosol | - | Annotated_BL225C.CDS.12318 | -
Glucosyltransferase | UDP-glucose + cpdEPSi2 ⇌ UDP + cpdEPSi3 | cytosol | - | Annotated_BL225C.CDS.12319 | -
Acetyltransferase | Acetyl-CoA + cpdEPSi3 ⇌ CoA + cpdEPSi4 | cytosol | - | Annotated_BL225C.CDS.12332 | -
Glucosyltransferase | UDP-glucose + cpdEPSi4 ⇌ UDP + cpdEPSi5 | cytosol | - | Annotated_BL225C.CDS.12317 | -
Glucosyltransferase | UDP-glucose + cpdEPSi5 ⇌ UDP + cpdEPSi6 | cytosol | - | Annotated_BL225C.CDS.12316 | -
Glucosyltransferase | UDP-glucose + cpdEPSi6 ⇌ UDP + cpdEPSi7 | cytosol | - | Annotated_BL225C.CDS.12327 | -
Glucosyltransferase | UDP-glucose + cpdEPSi7 ⇌ UDP + cpdEPSi8 | cytosol | - | Annotated_BL225C.CDS.12325 | -
Succinyltransferase | Succinyl-CoA + cpdEPSi8 ⇌ UDP + cpdEPSi9 | cytosol | - | Annotated_BL225C.CDS.12321 | -
Glucosyltransferase | UDP-glucose + cpdEPSi9 ⇌ UDP + cpdEPSi10 | cytosol | - | unknown gene | -
Pyruvyltransferase | H2O + Phosphoenolpyruvate + cpdEPSi10 ⇌ H+ + Phosphate + cpdEPSi11 | cytosol | - | Annotated_BL225C.CDS.12326 | -
Galactosamine kinase | ATP + D-Chondrosamine → ADP + D-Galactosamine 6-phosphate | cytosol | - | Annotated_BL225C.CDS.12667 | -
N-methyl-L-glutamate synthase | H2O + N5-Methyl-L-glutamine ⇌ L-Glutamate + NH3 + N-Methyl-L-glutamate | cytosol | - | Annotated_BL225C.CDS.10329 and Annotated_BL225C.CDS.10330 and Annotated_BL225C.CDS.10331 | -
Hydrogenobyrinate  <=> Hydrogenobyrinate a,c diamide | H2O + 2 ATP + 2 L-Glutamine + Hydrogenobyrinate ⇌ PPi + 2 ADP + 2 L-Glutamate + Hydrogenobyrinate diamide | cytosol | - | Annotated_BL225C.CDS.8890 | -
N-methyl glutamate dehydrogenase | NADH + H2O + N-Methyl-L-glutamate ⇌ NAD + L-Glutamate + Formaldehyde | cytosol | - | Annotated_BL225C.CDS.10324 and Annotated_BL225C.CDS.10325 and Annotated_BL225C.CDS.10326 and Annotated_BL225C.CDS.10327 | -
N-acetylglutaminylglutamine amide synthase | L-Glutamine + cpdNAGG ⇌ L-Glutamate + cpdNAGGA | cytosol | - | Annotated_BL225C.CDS.12917 | -
10-Formyltetrahydrofolate:L-glutamate ligase (ADP-forming) | ATP + L-Glutamate + 10-Formyltetrahydrofolate → H+ + Phosphate + ADP + 10-Formyl-THF-L-glutamate | cytosol | 6.3.2.12, 6.3.2.17 | Annotated_BL225C.CDS.10272 and Annotated_BL225C.CDS.10272 | -
4-Hydroxy-L-glutamate:2-oxoglutarate aminotransferase | 2-Oxoglutarate + 4-Hydroxy-L-glutamate ⇌ L-Glutamate + 4-Hydroxy-2-oxoglutarate | cytosol | 2.6.1.23 | (Annotated_BL225C.CDS.8919 or Annotated_BL225C.CDS.9284 or Annotated_BL225C.CDS.8610 or Annotated_BL225C.CDS.10549 or Annotated_BL225C.CDS.7333 or Annotated_BL225C.CDS.13334 or Annotated_BL225C.CDS.9461 or Annotated_BL225C.CDS.10193) or (Annotated_BL225C.CDS.12093 or Annotated_BL225C.CDS.11462 or Annotated_BL225C.CDS.11393 or Annotated_BL225C.CDS.8354) | -
(5-Glutamyl)-peptide:amino-acid 5-glutamyltransferase | H+ + L-Glutamate + L-3-Cyanoalanine → H2O + CO2 + gamma-Glutamyl-3-aminopropiononitrile | cytosol | 2.3.2.2 | Annotated_BL225C.CDS.13445 | -
aminopeptidase | H2O + gly-glu-L ⇌ L-Glutamate + Glycine | cytosol | - | Annotated_BL225C.CDS.10393 or Annotated_BL225C.CDS.11821 or Annotated_BL225C.CDS.7789 or (Annotated_BL225C.CDS.12275 or Annotated_BL225C.CDS.8614) or Annotated_BL225C.CDS.7920 | -
aminopeptidase | H2O + ala-L-glu-L ⇌ L-Glutamate + L-Alanine | cytosol | - | Annotated_BL225C.CDS.10393 or Annotated_BL225C.CDS.11821 or Annotated_BL225C.CDS.7789 or (Annotated_BL225C.CDS.12275 or Annotated_BL225C.CDS.8614) or Annotated_BL225C.CDS.7920 | -
aminopeptidase | H2O + ala-L-asp-L ⇌ L-Alanine + L-Aspartate | cytosol | 3.4.13.18 | Annotated_BL225C.CDS.10393 or Annotated_BL225C.CDS.11821 or Annotated_BL225C.CDS.7789 or (Annotated_BL225C.CDS.12275 or Annotated_BL225C.CDS.8614) or Annotated_BL225C.CDS.7920 | -
aminopeptidase | H2O + H+ + met-L-ala-L ⇌ L-Alanine + L-Methionine | cytosol | - | Annotated_BL225C.CDS.11821 or Annotated_BL225C.CDS.10393 or (Annotated_BL225C.CDS.12275 or Annotated_BL225C.CDS.8614) or Annotated_BL225C.CDS.7920 or Annotated_BL225C.CDS.7789 | -
aminopeptidase | H2O + Ala-Gln ⇌ L-Glutamine + L-Alanine | cytosol | 3.4.13.18 | Annotated_BL225C.CDS.10393 or Annotated_BL225C.CDS.11821 or Annotated_BL225C.CDS.7789 or (Annotated_BL225C.CDS.12275 or Annotated_BL225C.CDS.8614) or Annotated_BL225C.CDS.7920 | -
aminopeptidase | H2O + L-alanylglycine ⇌ L-Alanine + Glycine | cytosol | 3.4.13.18 | Annotated_BL225C.CDS.10393 or Annotated_BL225C.CDS.11821 or Annotated_BL225C.CDS.7789 or (Annotated_BL225C.CDS.12275 or Annotated_BL225C.CDS.8614) or Annotated_BL225C.CDS.7920 | -
aminopeptidase | H2O + Gly-Met ⇌ Glycine + L-Methionine | cytosol | 3.4.13.18 | Annotated_BL225C.CDS.10393 or Annotated_BL225C.CDS.11821 or Annotated_BL225C.CDS.7789 or (Annotated_BL225C.CDS.12275 or Annotated_BL225C.CDS.8614) or Annotated_BL225C.CDS.7920 | -
aminopeptidase | H2O + gly-asp-L ⇌ L-Aspartate + Glycine | cytosol | 3.4.13.18 | Annotated_BL225C.CDS.10393 or Annotated_BL225C.CDS.11821 or Annotated_BL225C.CDS.7789 or (Annotated_BL225C.CDS.12275 or Annotated_BL225C.CDS.8614) or Annotated_BL225C.CDS.7920 | -
aminopeptidase | H2O + gly-asn-L ⇌ Glycine + L-Asparagine | cytosol | - | Annotated_BL225C.CDS.10393 or Annotated_BL225C.CDS.11821 or Annotated_BL225C.CDS.7789 or (Annotated_BL225C.CDS.12275 or Annotated_BL225C.CDS.8614) or Annotated_BL225C.CDS.7920 | -
aminopeptidase | H2O + Gly-Gln ⇌ L-Glutamine + Glycine | cytosol | 3.4.13.18 | Annotated_BL225C.CDS.10393 or Annotated_BL225C.CDS.11821 or Annotated_BL225C.CDS.7789 or (Annotated_BL225C.CDS.12275 or Annotated_BL225C.CDS.8614) or Annotated_BL225C.CDS.7920 | -
Gly-Cys aminopeptidase | H2O + Gly-Cys ⇌ L-Cysteine + Glycine | cytosol | 3.4.11.2 | Annotated_BL225C.CDS.10393 or Annotated_BL225C.CDS.11821 or Annotated_BL225C.CDS.7789 or (Annotated_BL225C.CDS.12275 or Annotated_BL225C.CDS.8614) or Annotated_BL225C.CDS.7920 | -
Gly-Leu aminopeptidase | H2O + Gly-Leu ⇌ L-Leucine + Glycine | cytosol | 3.4.11.2 | Annotated_BL225C.CDS.10393 or Annotated_BL225C.CDS.11821 or Annotated_BL225C.CDS.7789 or (Annotated_BL225C.CDS.12275 or Annotated_BL225C.CDS.8614) or Annotated_BL225C.CDS.7920 | -
Gly-Phe aminopeptidase | H2O + Gly-Phe ⇌ Glycine + L-Phenylalanine | cytosol | 3.4.11.2 | Annotated_BL225C.CDS.10393 or Annotated_BL225C.CDS.11821 or Annotated_BL225C.CDS.7789 or (Annotated_BL225C.CDS.12275 or Annotated_BL225C.CDS.8614) or Annotated_BL225C.CDS.7920 | -
Gly-Try aminopeptidase | H2O + Gly-Tyr ⇌ L-Tyrosine + Glycine | cytosol | 3.4.11.2 | Annotated_BL225C.CDS.10393 or Annotated_BL225C.CDS.11821 or Annotated_BL225C.CDS.7789 or (Annotated_BL225C.CDS.12275 or Annotated_BL225C.CDS.8614) or Annotated_BL225C.CDS.7920 | -
thiazole phosphate synthesis | ATP + L-Tyrosine + L-Cysteine + 1-deoxy-D-xylulose5-phosphate → H2O + PPi + CO2 + AMP + L-Alanine + 4-Hydroxy-benzylalcohol + 4-Methyl-5--2-phosphoethyl-thiazole | cytosol | - | Annotated_BL225C.CDS.13412 and Annotated_BL225C.CDS.13411 | -
aminopeptidase | H2O + Ala-His ⇌ L-Alanine + L-Histidine | cytosol | 3.4.13.18 | Annotated_BL225C.CDS.10393 or Annotated_BL225C.CDS.11821 or Annotated_BL225C.CDS.7789 or (Annotated_BL225C.CDS.12275 or Annotated_BL225C.CDS.8614) or Annotated_BL225C.CDS.7920 | -
aminopeptidase | H2O + ala-L-Thr-L ⇌ L-Threonine + L-Alanine | cytosol | - | Annotated_BL225C.CDS.10393 or Annotated_BL225C.CDS.11821 or Annotated_BL225C.CDS.7789 or (Annotated_BL225C.CDS.12275 or Annotated_BL225C.CDS.8614) or Annotated_BL225C.CDS.7920 | -
Threonine phosphate synthase | ATP + L-Threonine ⇌ ADP + L-Threonine phosphate | cytosol | - | unknown gene | -
sulphur atom for Fe_S cluster biogenesis | L-Cysteine → L-Alanine + S | cytosol | - | Annotated_BL225C.CDS.8623 | -
Iron sulfur cluster assembly | 4 Fe2+ + 2 S → cpdFe4S4 | cytosol | - | Annotated_BL225C.CDS.8190 | -
Symbiosis cofactors | Mg + Calomide + Oxidized glutathione + H+ + ATP + Molybdate + Homocitrate + cpdFe4S4 + Pyridoxol + hemeO + Thiamin → cpdSymCoF | cytosol | - | none (spontaneous) | -
O-Succinyl-L-homoserine succinate-lyase (adding cysteine) | Succinate + Cystathionine ⇌ L-Cysteine + O-Succinyl-L-homoserine | cytosol | 2.5.1.48 | Annotated_BL225C.CDS.10318 or Annotated_BL225C.CDS.9469 or Annotated_BL225C.CDS.9235 | -
N-acetylglutaminylglutamine synthase | Acetyl-CoA + 2 L-Glutamine ⇌ CoA + H2O + H+ + cpdNAGG | cytosol | - | Annotated_BL225C.CDS.12916 | -
dimethylamine monooxygenase | NADH + H+ + O2 + (CH3)2NH ⇌ NAD + H2O + Methanamine + Formaldehyde | cytosol | - | Annotated_BL225C.CDS.10344 and Annotated_BL225C.CDS.10343 and Annotated_BL225C.CDS.10342 and Annotated_BL225C.CDS.10341 | -
Stachydrine N-demethylation | NADH + H+ + O2 + Stachydrine ⇌ NAD + H2O + Formaldehyde + cpdNMLP | cytosol | - | Annotated_BL225C.CDS.11456 and Annotated_BL225C.CDS.11457 and Annotated_BL225C.CDS.11492 | -
N-methyl-L-proline N-demethylation | H2O + O2 + cpdNMLP ⇌ H2O2 + L-Proline + Formaldehyde | cytosol | - | Annotated_BL225C.CDS.12390 | -
Malonyl-CoA synthetase | CoA + ATP + Malonate → PPi + Malonyl-CoA + AMP | cytosol | - | Annotated_BL225C.CDS.11016 | -
b-ketoacyl synthetase (n-C14:0) | 12 NADPH + 17 H+ + 6 Malonyl-CoA + Acetyl-CoA → 7 CoA + 12 NADP + 5 H2O + 6 CO2 + Myristic acid | cytosol | - | Annotated_BL225C.CDS.10488 or Annotated_BL225C.CDS.7910 or Annotated_BL225C.CDS.7989 or Annotated_BL225C.CDS.8884 | -
b-ketoacyl synthetase (n-C18:1) | 15 NADPH + 22 H+ + 8 Malonyl-CoA + Acetyl-CoA → 9 CoA + 15 NADP + 7 H2O + 8 CO2 + octadecenoate | cytosol | - | Annotated_BL225C.CDS.10488 or Annotated_BL225C.CDS.7910 or Annotated_BL225C.CDS.7989 or Annotated_BL225C.CDS.8884 | -
N-acetylglucosaminyltransferase, disaccharide | 2 UDP-N-acetylglucosamine ⇌ 2 UDP + cpdNFIM2 | cytosol | - | Annotated_BL225C.CDS.11571 | -
N-acetylglucosaminyltransferase, trisaccharide | UDP-N-acetylglucosamine + cpdNFIM2 ⇌ UDP + cpdNFIM3 | cytosol | - | Annotated_BL225C.CDS.11571 | -
N-acetylglucosaminyltransferase, tetrasaccharide | UDP-N-acetylglucosamine + cpdNFIM3 ⇌ UDP + cpdNFIM4 | cytosol | - | Annotated_BL225C.CDS.11571 | -
Nod factor backbone deacetylase | H2O + cpdNFIM4 ⇌ H+ + Acetate + cpdNFIM5 | cytosol | - | Annotated_BL225C.CDS.11572 | -
Citrate oxaloacetate-lyase ((pro-3S)-CH2COO- -->acetate) | Citrate ⇌ Acetate + Oxaloacetate | cytosol | 4.1.3.6 | Annotated_BL225C.CDS.10080 | -
rhizobactin 1021 synthase | Decanoate + 2 cpdRHBC3 ⇌ 2 Acetate + cpdRHBC4 | cytosol | - | Annotated_BL225C.CDS.10890 | -
Nod factor acetyltransferase | Acetyl-CoA + cpdNFIM5 ⇌ CoA + H+ + cpdNFIM6 | cytosol | - | Annotated_BL225C.CDS.11504 | -
phosphonoacetaldehyde dehydrogenase | NAD + H2O + Phosphonoacetaldehyde ⇌ NADH + H+ + Fosfonet | cytosol | - | Annotated_BL225C.CDS.12419 | -
N,N,N-trimethylamine,NADPH:oxygen oxidoreductase | NADPH + H+ + O2 + (CH3)3N ⇌ NADP + H2O + (CH3)3NO | cytosol | - | Annotated_BL225C.CDS.10345 | -
1,3-diaminopropane monooxygenase | NADPH + O2 + 1,3-Propanediamine ⇌ NADP + H2O + cpdRHBC1 | cytosol | - | Annotated_BL225C.CDS.10886 | -
N4-hydroxy-1-aminopropane O-acetyltransferase | Acetyl-CoA + cpdRHBC1 ⇌ CoA + cpdRHBC2 | cytosol | - | Annotated_BL225C.CDS.10885 | -
rhizobactin 1021 core synthase | Citrate + 2 cpdRHBC2 ⇌ 2 H2O + cpdRHBC3 | cytosol | - | Annotated_BL225C.CDS.10884 and Annotated_BL225C.CDS.10887 | -
Ferrocytochrome-c:oxygen oxidoreductase | 4 H+ + 4 Cytochrome c2+ + O2 ⇌ 2 H2O + 4 Cytochrome c3+ | cytosol | 1.7.2.1, 1.9.3.1 | ((Annotated_BL225C.CDS.11501 or Annotated_BL225C.CDS.11671 or Annotated_BL225C.CDS.11261) or Annotated_BL225C.CDS.9476 or (Annotated_BL225C.CDS.7661 or Annotated_BL225C.CDS.13199 or Annotated_BL225C.CDS.12452) or Annotated_BL225C.CDS.9478 or (Annotated_BL225C.CDS.7662 or Annotated_BL225C.CDS.12450) or (Annotated_BL225C.CDS.11499 or Annotated_BL225C.CDS.11259 or Annotated_BL225C.CDS.11673) or (Annotated_BL225C.CDS.11260 or Annotated_BL225C.CDS.11672 or Annotated_BL225C.CDS.11500) or (Annotated_BL225C.CDS.11498 or Annotated_BL225C.CDS.11674 or Annotated_BL225C.CDS.11258) or (Annotated_BL225C.CDS.12450 or Annotated_BL225C.CDS.569) or Annotated_BL225C.CDS.9475 or Annotated_BL225C.CDS.9825 or Annotated_BL225C.CDS.9477) or ((Annotated_BL225C.CDS.10639) or (Annotated_BL225C.CDS.10640)) | -
1L-myo-Inositol-1-phosphate lyase (isomerizing) | Inositol 1-phosphate ⇌ D-glucose-6-phosphate | cytosol | - | Annotated_BL225C.CDS.13132 | -
rxn00847 | Pyrroloquinoline-quinone + Methanol → Formaldehyde + PQQH2 | cytosol | 1.1.99.8 | Annotated_BL225C.CDS.13200 | -
Cystathionine L-homocysteine-lyase (deaminating) | H2O + Cystathionine → Pyruvate + NH3 + Homocysteine | cytosol | 4.4.1.8 | Annotated_BL225C.CDS.8251 or (Annotated_BL225C.CDS.11306) | -
3-Phospho-D-glyceroyl phosphate phosphohydrolase | H2O + 1,3-Bisphospho-D-glycerate → 2 H+ + Phosphate + 3-Phosphoglycerate | cytosol | 3.6.1.7 | Annotated_BL225C.CDS.6804 | -
Dihydrolipoamide:NAD+ oxidoreductase | NAD + Dihydrolipoamide ⇌ NADH + H+ + Lipoamide | cytosol | 1.8.1.4 | Annotated_BL225C.CDS.10009 or Annotated_BL225C.CDS.9898 or Annotated_BL225C.CDS.8219 | -
R Tartrate carboxy lyase | H+ + Tartrate → CO2 + Glycerate | cytosol | 4.1.1.73 | Annotated_BL225C.CDS.10619 and Annotated_BL225C.CDS.10619 | -
3-Hydroxy-2-methylpropanoate:NAD+ oxidoreductase | NAD + 3-Hydroxyisobutyrate ⇌ NADH + H+ + 3-Oxo-2-methylpropanoate | cytosol | 1.1.1.31 | (Annotated_BL225C.CDS.13518 or Annotated_BL225C.CDS.13491) or (Annotated_BL225C.CDS.9206 or Annotated_BL225C.CDS.7300) | -
2-Methyl-3-oxopropanoate:NAD+ oxidoreductase (CoA-propanoylating) | CoA + NAD + 3-Oxo-2-methylpropanoate ⇌ NADH + CO2 + Propionyl-CoA | cytosol | 1.2.1.27 | Annotated_BL225C.CDS.7479 | -
NG,NG-Dimethyl-L-arginine dimethylamidohydrolase | H2O + NG,NG-Dimethyl-L-arginine → (CH3)2NH + Citrulline | cytosol | 3.5.3.18 | Annotated_BL225C.CDS.12584 | -
2-Methylpropanoyl-CoA:oxygen 2,3-oxidoreductase | O2 + 2 Isobutyryl-CoA → 2 H2O + 2 Methacrylyl-CoA | cytosol | 1.3.99.2 | Annotated_BL225C.CDS.11782 or Annotated_BL225C.CDS.9207 or Annotated_BL225C.CDS.11177 | -
2-Acetolactate methylmutase | ALCTT ⇌ 2-Oxo-3-hydroxyisovalerate | cytosol | 5.4.99.3 | Annotated_BL225C.CDS.9019 | -
4a-hydroxytetrahydrobiopterin hydro-lyase | 4a-Hydroxytetrahydrobiopterin ⇌ H2O + Dihydrobiopterin | cytosol | 4.2.1.96 | Annotated_BL225C.CDS.10124 | -
Undecaprenyl-diphospho-N-acetylmuramoyl-(N-acetylglucosamine)- | ATP + NH3 + Undecaprenyl-diphospho-N-acetylmuramoyl-(N-acetylglucosamine)-L-alanyl-D-glutamyl-L-lysyl-D-alanyl-D-alanine → H+ + Phosphate + ADP + Undecaprenyl-diphospho-N-acetylmuramoyl-(N-acetylglucosamine)-L-alanyl-D-glutaminyl-L-lysyl-D-alanyl-D-alanine | cytosol | 6.3.1.2 | Annotated_BL225C.CDS.8524 | -
Undecaprenyl-diphospho-N-acetylmuramoyl-(N-acetylglucosamine)- | ATP + NH3 + Undecaprenyl-diphospho-N-acetylmuramoyl--N-acetylglucosamine-L-ala-D-glu-meso-2-6-diaminopimeloyl-D-ala-D-ala → H+ + Phosphate + ADP + Undecaprenyl-diphospho-N-acetylmuramoyl-(N-acetylglucosamine)-L-alanyl-D-glutaminyl-meso-2,6-diaminopimeloyl-D-alanyl-D-alanine | cytosol | 6.3.1.2 | Annotated_BL225C.CDS.8524 | -
rxn03931 | H2O + DKDI → H+ + DKH | cytosol | 3.7.1.- | Annotated_BL225C.CDS.10594 | -
ATP:5-dehydro-2-deoxy-D-gluconate 6-phosphotransferase | ATP + DKH ⇌ ADP + DKHP | cytosol | - | Annotated_BL225C.CDS.10592 and Annotated_BL225C.CDS.10595 | -
nitric oxide, NAD(P)H2:oxygen oxidoreductase | NADH + 2 O2 + 2 NO ⇌ NAD + H+ + 2 Nitrate | cytosol | 1.14.12.17 | Annotated_BL225C.CDS.11659 | -
nitric oxide, NADPH2:oxygen oxidoreductase | NADPH + 2 O2 + 2 NO ⇌ NADP + H+ + 2 Nitrate | cytosol | 1.14.12.17 | Annotated_BL225C.CDS.11659 | -
rxn04132 | H2O + 5-Hydroxyisourate → CO2 + (R)-Allantoin | cytosol | - | (Annotated_BL225C.CDS.12238 or Annotated_BL225C.CDS.12603) or unknown gene | -
rxn04133 | H2O + 5-Hydroxyisourate → CO2 + Allantoin | cytosol | - | unknown gene (can also be spontaneous) | -
NCAIR synthetase and NCAIR mutase | ATP + H2CO3 + AIR → H+ + Phosphate + ADP + 5'-Phosphoribosyl-4-carboxy-5-aminoimidazole | cytosol | - | Annotated_BL225C.CDS.2819 and Annotated_BL225C.CDS.9750 | -
FACOAL140(ISO) | CoA + H+ + ATP + fa1 → PPi + AMP + fa1coa | cytosol | 6.2.1.3 | Annotated_BL225C.CDS.7927 or Annotated_BL225C.CDS.7267 or Annotated_BL225C.CDS.7644 or Annotated_BL225C.CDS.8576 | -
FACOAL150(anteiso) | CoA + H+ + ATP + fa4 → PPi + AMP + fa4coa | cytosol | 6.2.1.3 | Annotated_BL225C.CDS.7927 or Annotated_BL225C.CDS.7267 or Annotated_BL225C.CDS.7644 or Annotated_BL225C.CDS.8576 | -
FACOAL150(ISO) | CoA + H+ + ATP + fa3 → PPi + AMP + fa3coa | cytosol | 6.2.1.3 | Annotated_BL225C.CDS.7927 or Annotated_BL225C.CDS.7267 or Annotated_BL225C.CDS.7644 or Annotated_BL225C.CDS.8576 | -
FACOAL160(ISO) | CoA + H+ + ATP + fa6 → PPi + AMP + fa6coa | cytosol | 6.2.1.3 | Annotated_BL225C.CDS.7927 or Annotated_BL225C.CDS.7267 or Annotated_BL225C.CDS.7644 or Annotated_BL225C.CDS.8576 | -
FACOAL170(anteiso) | CoA + H+ + ATP + fa12 → PPi + AMP + fa12coa | cytosol | 6.2.1.3 | Annotated_BL225C.CDS.7927 or Annotated_BL225C.CDS.7267 or Annotated_BL225C.CDS.7644 or Annotated_BL225C.CDS.8576 | -
FACOAL170(ISO) | CoA + H+ + ATP + fa11 → PPi + AMP + fa11coa | cytosol | 6.2.1.3 | Annotated_BL225C.CDS.7927 or Annotated_BL225C.CDS.7267 or Annotated_BL225C.CDS.7644 or Annotated_BL225C.CDS.8576 | -
MECDPDH | NADH + H+ + 2-C-methyl-D-erythritol2-4-cyclodiphosphate → NAD + H2O + 1-Hydroxy-2-methyl-2-butenyl 4-diphosphate | cytosol | - | Annotated_BL225C.CDS.10177 | -
iron (III) dicitrate transport via ABC system | H2O [cytosol] + ATP [cytosol] + 2 Citrate [extracellular space] + fe3 [extracellular space] → fe3 [cytosol] + H+ [cytosol] + Phosphate [cytosol] + ADP [cytosol] + 2 Citrate [cytosol] | several | - | Annotated_BL225C.CDS.13673 | -
citrate hydro-lyase | Citrate ⇌ Isocitrate | cytosol | 4.2.1.3 | Annotated_BL225C.CDS.10136 | -
aldehyde dehydrogenase (aminoacetaldehyde, NAD) | NAD + H2O + Aminoacetaldehyde → NADH + 2 H+ + Glycine | cytosol | - | (Annotated_BL225C.CDS.11514 or Annotated_BL225C.CDS.11056) or (Annotated_BL225C.CDS.4108 or Annotated_BL225C.CDS.4109) | -
Ferredoxin:NADP+ oxidoreductase | NADP + H+ + Reducedferredoxin ⇌ NADPH + Oxidizedferredoxin | cytosol | 1.18.1.2 | Annotated_BL225C.CDS.8245 or Annotated_BL225C.CDS.11532 | -
Glycolate oxidase | Ubiquinone-8 + Glycolate ⇌ Glyoxalate + Ubiquinol-8 | cytosol | - | Annotated_BL225C.CDS.425 and Annotated_BL225C.CDS.7535 and Annotated_BL225C.CDS.7536 | -
aldehyde dehydrogenase (glyoxylate, NAD) | NAD + H2O + Glyoxalate ⇌ NADH + 2 H+ + Oxalate | cytosol | - | (Annotated_BL225C.CDS.11514 or Annotated_BL225C.CDS.11056) or (Annotated_BL225C.CDS.4108 or Annotated_BL225C.CDS.4109) | -
Glycolate oxidase | Glycolate + 2-Demethylmenaquinone 8 → Glyoxalate + 2-Demethylmenaquinol 8 | cytosol | - | Annotated_BL225C.CDS.425 and Annotated_BL225C.CDS.7535 and Annotated_BL225C.CDS.7536 | -
Lysophospholipase L1 (2-acylglycerophosphoethanolamine, n-C18:0) (periplasm) | H2O + H+ + L-2-Lysophosphatidylethanolamine → Glycerophosphoethanolamine + ocdca | cytosol | 3.1.1.5 | Annotated_BL225C.CDS.9786 or Annotated_BL225C.CDS.9158 | -
Lysophospholipase L2 (2-acylglycerophosphotidate, n-C14:1) | H2O + 2-tetradec-7-enoyl-sn-glycerol 3-phosphate → tetradecenoate + H+ + Glycerol-3-phosphate | cytosol | 3.1.1.5 | Annotated_BL225C.CDS.9786 or Annotated_BL225C.CDS.9158 | -
Lysophospholipase L2 (2-acylglycerophosphoethanolamine, n-C14:1) | H2O + 2-Acyl-sn-glycero-3-phosphoethanolamine tetradec-7-enoyl → tetradecenoate + H+ + Glycerophosphoethanolamine | cytosol | 3.1.1.5 | Annotated_BL225C.CDS.9786 or Annotated_BL225C.CDS.9158 | -
Lysophospholipase L2 (2-acylglycerophosphoglycerol, n-C14:1) | H2O + 2-Acyl-sn-glycero-3-phosphoglycerol tetradec-7-enoyl → tetradecenoate + H+ + Glycerophosphoglycerol | cytosol | 3.1.1.5 | Annotated_BL225C.CDS.9786 or Annotated_BL225C.CDS.9158 | -
NADH dehydrogenase (demethylmenaquinone-8 & 0 protons) | NADH + H+ + 2-Demethylmenaquinone 8 → NAD + 2-Demethylmenaquinol 8 | cytosol | 1.6.5.2, 1.6.5.3 | Annotated_BL225C.CDS.9031 or Annotated_BL225C.CDS.12248 | -
Sulfate adenyltransferase | H2O + ATP + Sulfate + GTP ⇌ PPi + Phosphate + GDP + APS | cytosol | - | ((Annotated_BL225C.CDS.7700 or Annotated_BL225C.CDS.12661) and (Annotated_BL225C.CDS.12660 or Annotated_BL225C.CDS.7699)) or ((Annotated_BL225C.CDS.11562) and (Annotated_BL225C.CDS.11563)) | -
APSPTi | trdrd + APS → Sulfite + AMP + trdox | cytosol | 1.8.4.10 | Annotated_BL225C.CDS.7701 and Annotated_BL225C.CDS.7701 | -
peptide-methionine:thioredoxin-disulfide S-oxidoreductase | H2O + trdox + Peptide-L-methionine ⇌ trdrd + Peptide-L-methionine (R)-S-oxide | cytosol | 1.8.4.12 | Annotated_BL225C.CDS.7747 or Annotated_BL225C.CDS.7221 or Annotated_BL225C.CDS.10660 | -
cysteine synthase (Thiosulfate) | trdrd + O-Acetyl-L-serine + H2S2O3 → Acetate + Sulfite + trdox + L-Cysteine | cytosol | 2.5.1.47, 2.5.1.49 | Annotated_BL225C.CDS.10581 or Annotated_BL225C.CDS.8502 | -
hydrogen peroxide reductase (thioredoxin) | H2O2 + trdrd → 2 H2O + trdox | cytosol | 1.11.1.- | Annotated_BL225C.CDS.10775 | -
guanylate kinase (GMP:dATP) | GMP + dATP ⇌ GDP + dADP | cytosol | - | Annotated_BL225C.CDS.7913 or Annotated_BL225C.CDS.12553 | -
alpha-N-arabinofuranosidase | 2 H2O + Arabinan → 3 L-Arabinose | cytosol | 3.2.1.55 | Annotated_BL225C.CDS.12350 | -
adenylate kinase (Inorganic triphosphate) | H+ + AMP + Triphosphate ⇌ PPi + ADP | cytosol | - | Annotated_BL225C.CDS.8143 | -
S-adenosylmethione:2-demethylmenaquinone methyltransferase | S-Adenosyl-L-methionine + 2-Demethylmenaquinone 8 → H+ + S-Adenosyl-homocysteine + Menaquinone 8 | cytosol | - | Annotated_BL225C.CDS.10606 | -
dihydroorotic acid (menaquinone-8) | S-Dihydroorotate + Menaquinone 8 → Orotate + Menaquinol 8 | cytosol | 1.3.3.1 | Annotated_BL225C.CDS.7316 | -
Glycolate oxidase | Glycolate + Menaquinone 8 → Glyoxalate + Menaquinol 8 | cytosol | - | Annotated_BL225C.CDS.425 and Annotated_BL225C.CDS.7535 and Annotated_BL225C.CDS.7536 | -
NADH dehydrogenase (menaquinone-8 & 0 protons) | NADH + H+ + Menaquinone 8 → NAD + Menaquinol 8 | cytosol | 1.6.5.3 | Annotated_BL225C.CDS.9031 or Annotated_BL225C.CDS.12248 | -
Precorrin 3A + Oxygen <=> Precorrin 3B | 0.5 O2 + Precorrin 3A ⇌ Precorrin 3B | cytosol | - | Annotated_BL225C.CDS.9886 | -
Nitrogen:(NAD) oxidoreductase (N2O-forming) | NADH + Nitrous oxide → NAD + H2O + N2 | cytosol | 1.7.99.6 | Annotated_BL225C.CDS.11653 | -
2-octaprenyl-6-methoxyphenol hydroxylase | O2 + 2-Octaprenyl-6-methoxyphenol → H2O + 2-Octaprenyl-6-methoxy-1,4-benzoquinone | cytosol | - | Annotated_BL225C.CDS.10092 or Annotated_BL225C.CDS.8559 | -
aminopeptidase | H2O + gly-pro-L → H+ + L-Proline + Glycine | cytosol | - | Annotated_BL225C.CDS.10393 or Annotated_BL225C.CDS.11821 or Annotated_BL225C.CDS.7789 or (Annotated_BL225C.CDS.12275 or Annotated_BL225C.CDS.8614) or Annotated_BL225C.CDS.7920 | -
aminopeptidase | H2O + Ala-Leu → L-Alanine + L-Leucine | cytosol | 3.4.13.18 | Annotated_BL225C.CDS.10393 or Annotated_BL225C.CDS.11821 or Annotated_BL225C.CDS.7789 or (Annotated_BL225C.CDS.12275 or Annotated_BL225C.CDS.8614) or Annotated_BL225C.CDS.7920 | -
RNA transcription | 100 H2O + 121.91 ATP + 21.91 UTP + 28.09 GTP + 28.09 CTP → RNA + 100 PPi + 100 H+ + 100 Phosphate + 100 ADP | cytosol | - | Annotated_BL225C.CDS.9322 and Annotated_BL225C.CDS.9274 and Annotated_BL225C.CDS.7226 and unknown gene and Annotated_BL225C.CDS.8146 and unknown gene and Annotated_BL225C.CDS.10151 and Annotated_BL225C.CDS.9677 and Annotated_BL225C.CDS.8114 and unknown gene and Annotated_BL225C.CDS.7837 and Annotated_BL225C.CDS.8113 and Annotated_BL225C.CDS.10478 | -
protein synthesis reaction | 4.2 ATP + 228 L-Tyrosyl-tRNA(Tyr) + 1197 L-Alanyl-tRNA + 730 L-Arginyl-tRNA + 93 L-Cysteinyl-tRNA(Cys) + 843 Glycyl-tRNA(Gly) + 210 L-Histidyl-tRNA(His) + 546 L-Isoleucyl-tRNA(Ile) + 1015 L-Leucyl-tRNA + 319 L-Lysyl-tRNA + 213 L-Methionyl-tRNA + 393 L-Phenylalanyl-tRNA(Phe) + 501 L-Prolyl-tRNA(Pro) + 578 L-Seryl-tRNA(Ser) + 513 L-Threonyl-tRNA(Thr) + 138 L-Tryptophanyl-tRNA(Trp) + 755 L-Valyl-tRNA(Val) + 30 N-Formylmethionyl-tRNA + 529 L-Aspartyl-tRNA(Asp) + 582 L-Glutamyl-tRNA-Glu + 289 Gln-tRNA(Gln) + 263 Asn-tRNA(Asn) + 19930 GTP → 228 tRNA(Tyr) + 1197 tRNA(Ala) + 730 tRNA(Arg) + 263 tRNA(Asn) + 529 tRNA(Asp) + 93 tRNA(Cys) + 289 tRNA(Gln) + 582 tRNA-Glu + 843 tRNA(Gly) + 210 tRNA(His) + 546 tRNA(Ile) + 1015 tRNA(Leu) + 319 tRNA(Lys) + 243 tRNA(Met) + 393 tRNA(Phe) + 501 tRNA(Pro) + 578 tRNA(Ser) + 513 tRNA(Thr) + 138 tRNA(Trp) + 755 tRNA(Val) + Protein + 9964 H2O + 19934.2 Phosphate + 4.2 ADP + 19930 GDP | cytosol | - | Annotated_BL225C.CDS.10484 and Annotated_BL225C.CDS.10496 and Annotated_BL225C.CDS.10526 and Annotated_BL225C.CDS.10527 and Annotated_BL225C.CDS.10609 and unknown gene and Annotated_BL225C.CDS.7901 and Annotated_BL225C.CDS.7903 and Annotated_BL225C.CDS.7904 and Annotated_BL225C.CDS.8009 and Annotated_BL225C.CDS.8010 and Annotated_BL225C.CDS.8061 and Annotated_BL225C.CDS.8109 and Annotated_BL225C.CDS.8110 and Annotated_BL225C.CDS.1047 and Annotated_BL225C.CDS.8112 and Annotated_BL225C.CDS.8117 and Annotated_BL225C.CDS.8118 and Annotated_BL225C.CDS.8121 and Annotated_BL225C.CDS.8122 and Annotated_BL225C.CDS.8123 and Annotated_BL225C.CDS.8124 and Annotated_BL225C.CDS.8125 and Annotated_BL225C.CDS.8126 and Annotated_BL225C.CDS.8127 and Annotated_BL225C.CDS.8128 and Annotated_BL225C.CDS.8129 and Annotated_BL225C.CDS.8130 and Annotated_BL225C.CDS.8131 and Annotated_BL225C.CDS.8132 and Annotated_BL225C.CDS.8133 and Annotated_BL225C.CDS.8134 and Annotated_BL225C.CDS.8135 and Annotated_BL225C.CDS.8136 and Annotated_BL225C.CDS.8137 and Annotated_BL225C.CDS.8138 and Annotated_BL225C.CDS.8139 and Annotated_BL225C.CDS.8140 and Annotated_BL225C.CDS.8141 and Annotated_BL225C.CDS.8144 and Annotated_BL225C.CDS.8145 and Annotated_BL225C.CDS.8147 and Annotated_BL225C.CDS.8267 and Annotated_BL225C.CDS.8673 and Annotated_BL225C.CDS.9008 and Annotated_BL225C.CDS.9313 and Annotated_BL225C.CDS.9632 and Annotated_BL225C.CDS.9738 and Annotated_BL225C.CDS.9751 and Annotated_BL225C.CDS.9818 and Annotated_BL225C.CDS.10059 and Annotated_BL225C.CDS.10060 and Annotated_BL225C.CDS.10149 and Annotated_BL225C.CDS.10153 and Annotated_BL225C.CDS.10171 and unknown genes | -
(S)-2-methylbutanoyl-CoA:oxygen 2,3-oxidoreductase | O2 + 2 2-Methylbutyryl-CoA → 2 H2O + 2 Tiglyl-CoA | cytosol | 1.3.99.2 | Annotated_BL225C.CDS.11782 or Annotated_BL225C.CDS.9207 or Annotated_BL225C.CDS.11177 | -
(S)-2-methylbutanoyl-CoA:acceptor 2,3-oxidoreductase | FADH2 + Tiglyl-CoA → FAD + 2-Methylbutyryl-CoA | cytosol | 1.3.99.12 | Annotated_BL225C.CDS.13489 | -
biotin-carboxyl-carrier-protein:carbon-dioxide ligase (ADP-forming) | Holo-[carboxylase] + ATP + H2CO3 ⇌ H+ + Phosphate + ADP + Carboxybiotin-carboxyl-carrier protein | cytosol | 6.3.4.14 | Annotated_BL225C.CDS.8084 and Annotated_BL225C.CDS.8085 | -
Acetyl-CoA:carbon-dioxide ligase (ADP-forming) | Acetyl-CoA + Carboxybiotin-carboxyl-carrier protein → Holo-[carboxylase] + Malonyl-CoA | cytosol | 6.4.1.2 | Annotated_BL225C.CDS.10271 and Annotated_BL225C.CDS.9646 | -